Lactobacillus herbarum strain TCF032-E4 (Tjmoutinho/Lactobacillus): Lysine biosynthesis
Organism: Lactiplantibacillus herbarum
7 reactions and 4 genes.
The model file names no subsystems; reactions are grouped by the subsystem or pathway that their identifiers have in BiGG, VMH, KEGG or MetaCyc, so a group may be only a fragment of its pathway.

- H2O + N-acetyl-LL-2,6-diaminopimelate ⇌ Acetate + LL-2,6-Diaminopimelate in the cytosol. N6-Acetyl-LL-2,6-diaminoheptanedioate amidohydrolase (EC 3.5.1.47), encoded by 1670446_._3_._peg_._1958.
- LL-2,6-Diaminopimelate ⇌ meso-2,6-Diaminopimelate in the cytosol. LL-2,6-Diaminoheptanedioate 2-epimerase (EC 5.1.1.7), encoded by 1670446_._3_._peg_._2315.
- H+ + meso-2,6-Diaminopimelate ⇌ CO2 + L-Lysine in the cytosol. meso-2,6-diaminoheptanedioate carboxy-lyase (L-lysine-forming) (EC 4.1.1.20), encoded by 1670446_._3_._peg_._2548.
- ATP + meso-2,6-Diaminopimelate + UDP-N-acetylmuramoyl-L-alanyl-D-glutamate → ADP + Phosphate + H+ + UDP-N-acetylmuramoyl-L-alanyl-D-gamma-glutamyl-meso-2-6-diaminopimelate in the cytosol. UDP-N-acetylmuramoyl-L-alanyl-D-glutamate:(L)-meso-2,6-diaminoheptanedioate gamma-ligase (ADP-forming) (EC 6.3.2.13), no gene assigned.
- ATP + Ala-Ala + UDP-N-acetylmuramoyl-L-alanyl-D-gamma-glutamyl-meso-2-6-diaminopimelate → ADP + Phosphate + H+ + UDP-N-acetylmuramoyl-L-alanyl-D-glutamyl-6-carboxy-L-lysyl-D-alanyl- D-alanine in the cytosol. UDP-N-acetylmuramoyl-L-alanyl-D-glutamyl-meso-2,6-diaminoheptanedioate:D-alanyl-D-alanine ligase(ADP-forming) (EC 6.3.2.10, 6.3.2.15), no gene assigned.
- L-2-Amino-6-oxopimelate → H2O + H+ + tetrahydrodipicolinate in the cytosol. rxn03012 (EC 3.5.99.-), no gene assigned.
- H2O + Acetyl-CoA + tetrahydrodipicolinate ⇌ CoA + L-2-Acetamido-6-oxopimelate in the cytosol. Acetyl-CoA:L-2,3,4,5-tetrahydrodipicolinate N2-acetyltransferase (EC 2.3.1.89), encoded by 1670446_._3_._peg_._1959.